Selenocompound metabolism in Bifidobacteriaceae bacterium NR002
Subsystem of 2676754.3 (emmamglass/Gardnerella_Pangenome), a genome-scale metabolic model of Bifidobacteriaceae bacterium NR002. It holds 6 reactions and 15 genes.
The model file names no subsystems; reactions are grouped by the subsystem or pathway that their identifiers have in BiGG, VMH, KEGG or MetaCyc, so a group may be only a fragment of its pathway.
Gene identifiers with a prefix, such as rvi:RVIR1_05940, appear to be sequence matches in KEGG and can belong to other species.

reaction | equation | compartment | EC | gene rule | PMID
rxn34306_c: CHLREDRAFT_179884 aminotransferase-like protein [SP:A8JGE3_CHLRE] | Selenocysteine + AH2 <=> L-Alanine + Selenide + A | cytosol | 4.4.1.16 | rvi:RVIR1_05940 or gva:HMPREF0424_0386 or cuj:CUL131002_1183c | -
rxn32752_c: Hydrogen selenide:NADP+ oxidoreductase | Selenite + 3 NADPH + 4 H+ <=> 3 H2O + 3 NADP + Selenide | cytosol | 1.8.1.-, 1.8.1.9 | lbm:DS830_04655 or gva:HMPREF0424_0054 or myv:G155_14230 or ffa:FFWV33_10370 | -
rxn23129_c: ATP:selenate adenylyltransferase | Selenate + ATP <=> PPi + Adenylylselenate | cytosol | 2.7.7.4 | abq:ABAZ39_06030 or rpe:RPE_1761 or pcay:FRD00_13355 or pmob:HG718_01310 or bra:BRADO1063 | -
rxn16213_c: methaneselenol:NADP+ oxidoreductase | Methylselenic acid + 2 NADPH + 3 H+ <=> Methaneselenol + 2 H2O + 2 NADP | cytosol | 1.8.1.9 | lbm:DS830_04655 or gva:HMPREF0424_0054 or myv:G155_14230 or ffa:FFWV33_10370 | -
rxn16206_c: 5-methyltetrahydropteroyltri-L-glutamate:L-selenohomocysteine Se-methyltransferase | 5-Methyltetrahydropteroyltri-L-glutamate + Selenohomocysteine <=> Tetrahydropteroyltri-L-glutamate + Selenomethionine | cytosol | 2.1.1.13, 2.1.1.14 | daa:AKL17_2636 or gva:HMPREF0424_0934 | -
rxn06781_c: Selenomethionine:tRNAMet ligase (AMP-forming) | ATP + 2 H+ + Selenomethionine + tRNA(Met) <=> Selenomethionyl-tRNA(Met) + PPi + AMP | cytosol | 6.1.1.10 | gva:HMPREF0424_1256 | -

Genes: rvi:RVIR1_05940, gva:HMPREF0424_0386, cuj:CUL131002_1183c, abq:ABAZ39_06030, rpe:RPE_1761, pcay:FRD00_13355, pmob:HG718_01310, bra:BRADO1063, lbm:DS830_04655, gva:HMPREF0424_0054, myv:G155_14230, ffa:FFWV33_10370, daa:AKL17_2636, gva:HMPREF0424_0934, gva:HMPREF0424_1256